AGORA2 Bacillus sp B jedd: Biotin metabolism
Organism: Bacillus sp B jedd
3 reactions and 4 genes.

1. biotin-[acetyl-CoA-carboxylase] ligase, irreversible, EC 6.2.1.11, 6.3.4.9, 6.3.4.10, 6.3.4.11, 6.3.4.15
   Biotinyl-5-AMP + Diphosphate -> ATP + Biotin + proton  (cytosol)
   Genes: BN1002_RS11980

2. Holocarboxylase Synthestase (Biotin Protein Ligase)
   Apocarboxylase (Lys residue) + Biotinyl-5-AMP -> AMP + Holocarboxylase (biotin covalent bound to Lys residue of apoC) + proton  (cytosol)
   Genes: BN1002_RS11980

3. biotin-carboxyl-carrier-protein:carbon-dioxide ligase (ADP-forming)
   Holocarboxylase (biotin covalent bound to Lys residue of apoC) + ATP + Bicarbonate -> ADP + Carboxybiotin-carboxyl-carrier protein + proton + hydrogenphosphate  (cytosol)
   Genes: BN1002_RS11980 and (BN1002_RS12790 or BN1002_RS07500) and BN1002_RS12795